One subsystem of batch_ecHMR2 (SysBioChalmers/EnzymeConstrained_humanModels), a genome-scale metabolic model of Homo sapiens: 187 reactions and 24 genes.

1. HMR_9016
   NADPH [cytosol] => NADPH [lysosome]

2. HMR_9018
   ADP [cytosol] => ADP [lysosome]

3. HMR_3987
   chitobiose [extracellular] => chitobiose [lysosome]

4. HMR_4887
   H2O [cytosol] => H2O [lysosome]

5. HMR_4903
   O2 [cytosol] => O2 [lysosome]

6. HMR_4907
   ADP [lysosome] + ATP [cytosol] => ADP [cytosol] + ATP [lysosome]

7. HMR_4962
   N-acetylglucosamine [lysosome] => N-acetylglucosamine [cytosol]

8. HMR_5047
   Pi [lysosome] => Pi [cytosol]
   Genes: SLC25A19

9. HMR_5048
   arginine [lysosome] => arginine [cytosol]
   Genes: SLC36A1

10. HMR_5049
   asparagine [lysosome] => asparagine [cytosol]
   Genes: SLC36A1

11. HMR_5050
   aspartate [lysosome] => aspartate [cytosol]
   Genes: SLC36A1

12. HMR_5051
   cysteine [lysosome] => cysteine [cytosol]
   Genes: SLC36A1

13. HMR_5052
   glutamine [lysosome] => glutamine [cytosol]
   Genes: SLC36A1

14. HMR_5053
   glycine [lysosome] => glycine [cytosol]
   Genes: SLC36A1

15. HMR_5054
   histidine [lysosome] => histidine [cytosol]
   Genes: SLC36A1

16. HMR_5055
   leucine [lysosome] => leucine [cytosol]
   Genes: SLC36A1

17. HMR_5056
   lysine [lysosome] => lysine [cytosol]
   Genes: SLC36A1

18. HMR_5057
   methionine [lysosome] => methionine [cytosol]
   Genes: SLC36A1

19. HMR_5058
   phenylalanine [lysosome] => phenylalanine [cytosol]
   Genes: SLC36A1

20. HMR_5059
   proline [lysosome] => proline [cytosol]
   Genes: SLC36A1

21. HMR_5060
   serine [lysosome] => serine [cytosol]
   Genes: SLC36A1

22. HMR_5061
   tryptophan [lysosome] => tryptophan [cytosol]
   Genes: SLC36A1

23. HMR_5062
   tyrosine [lysosome] => tyrosine [cytosol]
   Genes: OCA2 or SLC36A1

24. HMR_5063
   valine [lysosome] => valine [cytosol]
   Genes: SLC36A1

25. HMR_5064
   alanine [lysosome] => alanine [cytosol]
   Genes: SLC36A1

26. HMR_5065
   isoleucine [lysosome] => isoleucine [cytosol]
   Genes: SLC36A1

27. HMR_5066
   threonine [lysosome] => threonine [cytosol]
   Genes: SLC36A1

28. HMR_5067
   glutamate [lysosome] => glutamate [cytosol]
   Genes: SLC36A1

29. HMR_5197
   albumin [extracellular] => albumin [lysosome]

30. HMR_5199
   antichymotrypsin [extracellular] => antichymotrypsin [lysosome]

31. HMR_5201
   antitrypsin [extracellular] => antitrypsin [lysosome]

32. HMR_5204
   apoA1 [extracellular] => apoA1 [lysosome]

33. HMR_5212
   fibrinogen [extracellular] => fibrinogen [lysosome]

34. HMR_5214
   haptoglobin [extracellular] => haptoglobin [lysosome]

35. HMR_5217
   plasminogen [extracellular] => plasminogen [lysosome]

36. HMR_5218
   prothrombin [extracellular] => prothrombin [lysosome]

37. HMR_5220
   m00186s [extracellular] => m00186l [lysosome]

38. HMR_5224
   STAR [cytosol] => STAR [lysosome]

39. HMR_5226
   GM2A [cytosol] => GM2A [lysosome]

40. HMR_5228
   apocytochrome-C [cytosol] => apocytochrome-C [lysosome]

41. HMR_5230
   LPL [cytosol] => LPL [lysosome]

42. HMR_7224
   heparan sulfate proteoglycan [extracellular] => heparan sulfate proteoglycan [lysosome]

43. HMR_7252
   D-xylose [lysosome] => D-xylose [cytosol]

44. HMR_7374
   keratan sulfate I [extracellular] => keratan sulfate I [lysosome]

45. HMR_7430
   mannose [lysosome] => mannose [cytosol]

46. HMR_7454
   keratan sulfate II (core 2-linked) [extracellular] => keratan sulfate II (core 2-linked) [lysosome]

47. HMR_7483
   keratan sulfate II (core 4-linked) [extracellular] => keratan sulfate II (core 4-linked) [lysosome]

48. HMR_7500
   chondroitin sulfate A (GalNAc4S-GlcA) proteoglycan [extracellular] => chondroitin sulfate A (GalNAc4S-GlcA) proteoglycan [lysosome]

49. HMR_7512
   chondroitin sulfate B - dermatan sulfate (IdoA2S-GalNAc4S) proteoglycan [extracellular] => chondroitin sulfate B - dermatan sulfate (IdoA2S-GalNAc4S) proteoglycan [lysosome]

50. HMR_7524
   chondroitin sulfate C (GalNAc6S-GlcA) proteoglycan [extracellular] => chondroitin sulfate C (GalNAc6S-GlcA) proteoglycan [lysosome]

51. HMR_7540
   chondroitin sulfate D (GlcNAc6S-GlcA2S) proteoglycan [extracellular] => chondroitin sulfate D (GlcNAc6S-GlcA2S) proteoglycan [lysosome]

52. HMR_7556
   chondroitin sulfate E (GalNAc4,6diS-GlcA) proteoglycan [extracellular] => chondroitin sulfate E (GalNAc4,6diS-GlcA) proteoglycan [lysosome]

53. HMR_7570
   hyaluronate [extracellular] => hyaluronate [lysosome]

54. HMR_7581
   PA6 [extracellular] => PA6 [lysosome]

55. HMR_7584
   n2m2nmasn [extracellular] => n2m2nmasn [lysosome]

56. HMR 7711
   AMP [cytosol] => AMP [lysosome]

57. HMR 7720
   CMP [cytosol] => CMP [lysosome]

58. HMR_7730
   CoA [cytosol] => CoA [lysosome]

59. HMR_7762
   H2O2 [cytosol] => H2O2 [lysosome]

60. HMR_7799
   ATP [cytosol] + 4 H+ [cytosol] + H2O [cytosol] => ADP [cytosol] + 4 H+ [lysosome] + Pi [cytosol]
   Genes: ATP6V0A1 or ATP6V1H or ATP6AP1 or ATP6V0A4 or TCIRG1 or ATP6V0B or ATP6V0D2 or ATP6V0D1 or ATP6V0A2 or ATP6V0C

61. HMR_7907
   de-Fuc form of PA6 [extracellular] => de-Fuc form of PA6 [lysosome]

62. HMR_7915
   10-formyl-THF-glu(5) [cytosol] => 10-formyl-THF-glu(5) [lysosome]

63. HMR_7918
   10-formyl-THF-glu(6) [cytosol] => 10-formyl-THF-glu(6) [lysosome]

64. HMR_7924
   10-formyl-THF-glu(7) [cytosol] => 10-formyl-THF-glu(7) [lysosome]

65. HMR_8118
   pentaglutamyl-folate(DHF) [cytosol] => pentaglutamyl-folate(DHF) [lysosome]

66. HMR_8119
   pentaglutamyl-folate(THF) [cytosol] => pentaglutamyl-folate(THF) [lysosome]

67. HMR_8121
   hexaglutamyl-folate(DHF) [cytosol] => hexaglutamyl-folate(DHF) [lysosome]

68. HMR_8123
   hexaglutamyl-folate(THF) [cytosol] => hexaglutamyl-folate(THF) [lysosome]

69. HMR_8125
   heptaglutamyl-folate(DHF) [cytosol] => heptaglutamyl-folate(DHF) [lysosome]

70. HMR_8127
   heptaglutamyl-folate(THF) [cytosol] => heptaglutamyl-folate(THF) [lysosome]

71. HMR_8370
   N-acetylgalactosamine [lysosome] => N-acetylgalactosamine [cytosol]

72. HMR_8765
   galactose [lysosome] => galactose [cytosol]

73. HMR_8858
   UDP [cytosol] => UDP [lysosome]

74. HMR_8875
   6-deoxy-L-galactose [lysosome] => 6-deoxy-L-galactose [cytosol]

75. HMR_8885
   glucose [lysosome] => glucose [cytosol]

76. HMR_9672
   fatty acid-LD-TG1 pool [lysosome] => fatty acid-LD-TG1 pool [cytosol]

77. HMR_9723
   fatty acid-LD-PC pool [lysosome] => fatty acid-LD-PC pool [cytosol]

78. (reversible)
   O2 [lysosome] => O2 [cytosol]

79. (reversible)
   AMP [lysosome] => AMP [cytosol]

80. (reversible)
   CMP [lysosome] => CMP [cytosol]

81. (reversible)
   CoA [lysosome] => CoA [cytosol]

82. (reversible)
   H2O2 [lysosome] => H2O2 [cytosol]

83. (reversible)
   UDP [lysosome] => UDP [cytosol]

84. HMR_4314
   D-glucitol [cytosol] => D-glucitol [lysosome]
   Genes: ARCN1 or COPE or COPA or COPB1 or COPG2 or COPG1 or COPB2

85. (reversible)
   D-glucitol [lysosome] => D-glucitol [cytosol]
   Genes: ARCN1 or COPE or COPA or COPB1 or COPG2 or COPG1 or COPB2

86. HMR 0769
   glucosylceramide pool [cytosol] => glucosylceramide pool [lysosome]

87. (reversible)
   glucosylceramide pool [lysosome] => glucosylceramide pool [cytosol]

88. HMR_0791
   D-galactosyl-N-acylsphingosine [cytosol] => D-galactosyl-N-acylsphingosine [lysosome]

89. (reversible)
   D-galactosyl-N-acylsphingosine [lysosome] => D-galactosyl-N-acylsphingosine [cytosol]

90. HMR_0796
   SM pool [cytosol] => SM pool [lysosome]

91. (reversible)
   SM pool [lysosome] => SM pool [cytosol]

92. HMR_0798
   sphingosine [cytosol] => sphingosine [lysosome]

93. (reversible)
   sphingosine [lysosome] => sphingosine [cytosol]

94. HMR_0802
   globotriaosylceramide [cytosol] => globotriaosylceramide [lysosome]

95. (reversible)
   globotriaosylceramide [lysosome] => globotriaosylceramide [cytosol]

96. HMR 0831
   GM1 [cytosol] => GM1 [lysosome]

97. (reversible)
   GM1 [lysosome] => GM1 [cytosol]

98. HMR 0913
   psychosine [cytosol] => psychosine [lysosome]

99. (reversible)
   psychosine [lysosome] => psychosine [cytosol]

100. HMR_0929
   PAPS [cytosol] => PAPS [lysosome]

101. (reversible)
   PAPS [lysosome] => PAPS [cytosol]

102. HMR_1917
   cholesterol [cytosol] => cholesterol [lysosome]
   Genes: HDLBP or NPC1

103. (reversible)
   cholesterol [lysosome] => cholesterol [cytosol]
   Genes: HDLBP or NPC1

104. HMR_2040
   estrone [cytosol] => estrone [lysosome]

105. (reversible)
   estrone [lysosome] => estrone [cytosol]

106. HMR 2087
   4-hydroxy-17beta-estradiol [cytosol] => 4-hydroxy-17beta-estradiol [lysosome]

107. (reversible)
   4-hydroxy-17beta-estradiol [lysosome] => 4-hydroxy-17beta-estradiol [cytosol]

108. HMR 2090
   17beta-estradiol-3,4-semiquinone [cytosol] => 17beta-estradiol-3,4-semiquinone [lysosome]

109. (reversible)
   17beta-estradiol-3,4-semiquinone [lysosome] => 17beta-estradiol-3,4-semiquinone [cytosol]

110. HMR_2101
   17beta-estradiol-2,3-semiquinone [cytosol] => 17beta-estradiol-2,3-semiquinone [lysosome]

111. (reversible)
   17beta-estradiol-2,3-semiquinone [lysosome] => 17beta-estradiol-2,3-semiquinone [cytosol]

112. HMR_7196
   H+ [cytosol] + N-acetylneuraminate [cytosol] => H+ [lysosome] + N-acetylneuraminate [lysosome]
   Genes: SLC17A5

113. (reversible)
   H+ [lysosome] + N-acetylneuraminate [lysosome] => H+ [cytosol] + N-acetylneuraminate [cytosol]
   Genes: SLC17A5

114. HMR 7199
   [protein]-L-serine [cytosol] => [protein]-L-serine [lysosome]

115. (reversible)
   [protein]-L-serine [lysosome] => [protein]-L-serine [cytosol]

116. HMR_7283
   [protein]-L-asparagine [cytosol] => [protein]-L-asparagine [lysosome]

117. (reversible)
   [protein]-L-asparagine [lysosome] => [protein]-L-asparagine [cytosol]

118. HMR_7470
   UDP-N-acetyl-D-galactosamine [cytosol] => UDP-N-acetyl-D-galactosamine [lysosome]

119. (reversible)
   UDP-N-acetyl-D-galactosamine [lysosome] => UDP-N-acetyl-D-galactosamine [cytosol]

120. HMR_7710
   adenine [cytosol] => adenine [lysosome]
   Genes: SLC29A3

121. (reversible)
   adenine [lysosome] => adenine [cytosol]
   Genes: SLC29A3

122. HMR_7714
   adenosine [cytosol] => adenosine [lysosome]
   Genes: SLC29A3

123. (reversible)
   adenosine [lysosome] => adenosine [cytosol]
   Genes: SLC29A3

124. HMR 7715
   UMP [cytosol] => UMP [lysosome]

125. (reversible)
   UMP [lysosome] => UMP [cytosol]

126. HMR_7718
   uridine [cytosol] => uridine [lysosome]
   Genes: SLC29A3

127. (reversible)
   uridine [lysosome] => uridine [cytosol]
   Genes: SLC29A3

128. HMR_7722
   cytidine [cytosol] => cytidine [lysosome]
   Genes: SLC29A3

129. (reversible)
   cytidine [lysosome] => cytidine [cytosol]
   Genes: SLC29A3

130. HMR 7724
   dTMP [cytosol] => dTMP [lysosome]

131. (reversible)
   dTMP [lysosome] => dTMP [cytosol]

132. HMR_7726
   thymidine [cytosol] => thymidine [lysosome]
   Genes: SLC29A3

133. (reversible)
   thymidine [lysosome] => thymidine [cytosol]
   Genes: SLC29A3

134. HMR 7727
   GMP [cytosol] => GMP [lysosome]

135. (reversible)
   GMP [lysosome] => GMP [cytosol]

136. HMR_7729
   guanosine [cytosol] => guanosine [lysosome]
   Genes: SLC29A3

137. (reversible)
   guanosine [lysosome] => guanosine [cytosol]
   Genes: SLC29A3

138. HMR_7732
   dephospho-CoA [cytosol] => dephospho-CoA [lysosome]

139. (reversible)
   dephospho-CoA [lysosome] => dephospho-CoA [cytosol]

140. HMR_7770
   sulfate [cytosol] => sulfate [lysosome]

141. (reversible)
   sulfate [lysosome] => sulfate [cytosol]

142. HMR_7927
   10-formyl-THF [cytosol] => 10-formyl-THF [lysosome]

143. (reversible)
   10-formyl-THF [lysosome] => 10-formyl-THF [cytosol]

144. HMR_8131
   dihydrofolate [cytosol] => dihydrofolate [lysosome]

145. (reversible)
   dihydrofolate [lysosome] => dihydrofolate [cytosol]

146. HMR_8134
   THF [cytosol] => THF [lysosome]

147. (reversible)
   THF [lysosome] => THF [cytosol]

148. HMR_8196
   beta-GalNAc-globoside [cytosol] => beta-GalNAc-globoside [lysosome]

149. (reversible)
   beta-GalNAc-globoside [lysosome] => beta-GalNAc-globoside [cytosol]

150. HMR_8200
   alpha-GalNAc-globoside [cytosol] => alpha-GalNAc-globoside [lysosome]

151. (reversible)
   alpha-GalNAc-globoside [lysosome] => alpha-GalNAc-globoside [cytosol]

152. HMR_8202
   LacCer pool [cytosol] => LacCer pool [lysosome]

153. (reversible)
   LacCer pool [lysosome] => LacCer pool [cytosol]

154. HMR_8203
   globoside [cytosol] => globoside [lysosome]

155. (reversible)
   globoside [lysosome] => globoside [cytosol]

156. HMR_8208
   sulfatide galactocerebroside [cytosol] => sulfatide galactocerebroside [lysosome]

157. (reversible)
   sulfatide galactocerebroside [lysosome] => sulfatide galactocerebroside [cytosol]

158. HMR_8216
   digalactosylceramide [cytosol] => digalactosylceramide [lysosome]

159. (reversible)
   digalactosylceramide [lysosome] => digalactosylceramide [cytosol]

160. HMR_8244
   phosphocholine [cytosol] => phosphocholine [lysosome]

161. (reversible)
   phosphocholine [lysosome] => phosphocholine [cytosol]

162. HMR_8355
   4-aminobutyrate [cytosol] + H+ [cytosol] => 4-aminobutyrate [lysosome] + H+ [lysosome]
   Genes: SLC36A1

163. (reversible)
   4-aminobutyrate [lysosome] + H+ [lysosome] => 4-aminobutyrate [cytosol] + H+ [cytosol]
   Genes: SLC36A1

164. HMR_8490
   dCMP [cytosol] => dCMP [lysosome]

165. (reversible)
   dCMP [lysosome] => dCMP [cytosol]

166. HMR_8491
   dAMP [cytosol] => dAMP [lysosome]

167. (reversible)
   dAMP [lysosome] => dAMP [cytosol]

168. HMR_8492
   dGMP [cytosol] => dGMP [lysosome]

169. (reversible)
   dGMP [lysosome] => dGMP [cytosol]

170. HMR_8531
   formaldehyde [cytosol] => formaldehyde [lysosome]

171. (reversible)
   formaldehyde [lysosome] => formaldehyde [cytosol]

172. HMR 8588
   maltose [cytosol] => maltose [lysosome]

173. (reversible)
   maltose [lysosome] => maltose [cytosol]

174. HMR 8590
   maltotriose [cytosol] => maltotriose [lysosome]

175. (reversible)
   maltotriose [lysosome] => maltotriose [cytosol]

176. HMR_8688
   D-alanine [cytosol] + H+ [cytosol] => D-alanine [lysosome] + H+ [lysosome]
   Genes: SLC36A1

177. (reversible)
   D-alanine [lysosome] + H+ [lysosome] => D-alanine [cytosol] + H+ [cytosol]
   Genes: SLC36A1

178. HMR_8753
   methanol [cytosol] => methanol [lysosome]

179. (reversible)
   methanol [lysosome] => methanol [cytosol]

180. HMR_8763
   lactose [cytosol] => lactose [lysosome]

181. (reversible)
   lactose [lysosome] => lactose [cytosol]

182. HMR_8887
   glucuronate [cytosol] + H+ [cytosol] => glucuronate [lysosome] + H+ [lysosome]
   Genes: SLC17A5

183. (reversible)
   glucuronate [lysosome] + H+ [lysosome] => glucuronate [cytosol] + H+ [cytosol]
   Genes: SLC17A5

184. HMR_8908
   H+ [cytosol] + L-iduronic acid [cytosol] => H+ [lysosome] + L-iduronic acid [lysosome]
   Genes: SLC17A5

185. (reversible)
   H+ [lysosome] + L-iduronic acid [lysosome] => H+ [cytosol] + L-iduronic acid [cytosol]
   Genes: SLC17A5

186. HMR_8928
   D-proline [cytosol] + H+ [cytosol] => D-proline [lysosome] + H+ [lysosome]
   Genes: SLC36A1

187. (reversible)
   D-proline [lysosome] + H+ [lysosome] => D-proline [cytosol] + H+ [cytosol]
   Genes: SLC36A1

Subsystem: Transport, lysosomal